One subsystem of lane122s000604_bin.1.o (franciscozorrilla/soil_auxo), a genome-scale metabolic model of an organism or community that the file does not name: 8 reactions and 6 genes.
The model file names no subsystems; reactions are grouped by the subsystem or pathway that their identifiers have in BiGG, VMH, KEGG or MetaCyc, so a group may be only a fragment of its pathway.

- Cys Gly + H2O → L-Cysteine + Glycine in the cytosol. Alanyl aminopeptidase (cys-gly) (EC 3.4.11.1, 3.4.11.2, 3.4.11.23, 3.4.13.-, 3.4.13.18), encoded by k141_324446_flag_1_multi_2_0000_len_1600_2. Rhea 28783, 28784; KEGG R00899; MetaNetX MNXR95828.
- L-Cysteine + H2O → Hydrogen sulfide + Ammonium + Pyruvate in the cytosol. Cysteine Desulfhydrase (EC 4.4.1.1, 4.4.1.28, 4.4.1.8), encoded by k141_403523_flag_1_multi_2_0000_len_2009_2. Rhea 24931, 24932; KEGG R00782; MetaNetX MNXR96994.
- O-Acetyl-L-serine + Hydrogen sulfide → Acetate + L-Cysteine + H+ in the cytosol. Cysteine synthase (EC 2.5.1.47, 2.5.1.65), encoded by k141_519166_flag_1_multi_2_0000_len_5363_6. Rhea 14829, 14830; KEGG R00897; MetaNetX MNXR97007.
- ATP + GTP + H2O + Sulfate → Adenosine 5'-phosphosulfate + GDP + Phosphate + Diphosphate in the cytosol. Sulfate adenyltransferase (EC 2.7.7.4), encoded by k141_306315_flag_1_multi_1_0000_len_1559_2. MetaNetX MNXR104241.
- Adenosine 5'-phosphosulfate + ATP → ADP + H+ + 3'-Phosphoadenylyl sulfate in the cytosol. Adenylyl-sulfate kinase (EC 2.7.1.25), no gene assigned. Rhea 24152, 24153; KEGG R00509; MetaNetX MNXR95159.
- 3'-Phosphoadenylyl sulfate + Reduced thioredoxin → 2 H+ + Adenosine 3',5'-bisphosphate + Sulfite + Oxidized thioredoxin in the cytosol. Phosphoadenylyl-sulfate reductase (thioredoxin) (EC 1.8.4.8), encoded by k141_63610_flag_1_multi_2_0000_len_1731_2. KEGG R02021; MetaNetX MNXR102376.
- H2O + Adenosine 3',5'-bisphosphate → AMP + Phosphate in the cytosol. 3',5'-bisphosphate nucleotidase (EC 3.1.3.7, 3.1.3.97), no gene assigned. Rhea 10040, 10041; KEGG R00188; MetaNetX MNXR96321.
- Acetyl-CoA + L-Serine ⇌ O-Acetyl-L-serine + CoA in the cytosol. Serine O-acetyltransferase (EC 2.3.1.30), encoded by k141_224504_flag_1_multi_2_0000_len_3537_4. Rhea 24560, 24561; KEGG R00586; MetaNetX MNXR104275.

Genes: k141_324446_flag_1_multi_2_0000_len_1600_2, k141_403523_flag_1_multi_2_0000_len_2009_2, k141_519166_flag_1_multi_2_0000_len_5363_6, k141_63610_flag_1_multi_2_0000_len_1731_2, k141_306315_flag_1_multi_1_0000_len_1559_2, k141_224504_flag_1_multi_2_0000_len_3537_4

Subsystem: Cysteine Metabolism